One subsystem of phaeogem Thalassiosira pseudonana, a genome-scale metabolic model of Thalassiosira pseudonana: 14 reactions and 20 genes.

- an N-terminal-L-methionyl-L-asparaginyl-[protein] + acetyl-CoA -> an N-terminal-Nα-acetyl-L-methionyl-L-asparaginyl-[protein] + coenzyme A + H+ in the cytosol. RXN-17850, encoded by THAPSDRAFT_269576.
- an N-terminal-Nα-acetyl-L-methionyl-L-asparaginyl-[protein] + H2O -> an N-terminal L-asparaginyl-[protein] + N-acetyl-L-methionine in the cytosol. RXN-17892, encoded by THAPSDRAFT_262750.
- an N-terminal L-asparaginyl-[protein] + H2O -> an N-terminal L-aspartyl-[protein] + ammonium in the cytosol. RXN-17849, encoded by THAPSDRAFT_23827.
- an N-terminal L-aspartyl-[protein] + an L-arginyl-[tRNAArg] -> a tRNAArg + an N-terminal L-arginiyl-L-aspartyl-[protein] + H+ in the cytosol. arginine-trna-protein transferase, encoded by (THAPSDRAFT_261041) or (THAPSDRAFT_261613 and THAPSDRAFT_261614 and THAPSDRAFT_260922).
- an N-terminal-L-methionyl-L-glutaminyl-[protein] + acetyl-CoA -> an N-terminal Nα-acetyl-L-methionyl-L-glutaminyl-[protein] + coenzyme A + H+ in the cytosol. RXN-17851, encoded by THAPSDRAFT_269576.
- an N-terminal Nα-acetyl-L-methionyl-L-glutaminyl-[protein] + H2O -> an N-terminal L-glutaminyl-[protein] + N-acetyl-L-methionine in the cytosol. RXN-17893, encoded by THAPSDRAFT_262750.
- an N-terminal L-glutaminyl-[protein] + H2O -> an N-terminal L-glutamyl-[protein] + ammonium in the cytosol. RXN-17879, encoded by (THAPSDRAFT_28317) or (THAPSDRAFT_3895).
- an L-arginyl-[tRNAArg] + an N-terminal L-glutamyl-[protein] -> a tRNAArg + an N-terminal L-arginiyl-L-glutamyl-[protein] + H+ in the cytosol. arginine-trna-protein transferase, encoded by (THAPSDRAFT_261041) or (THAPSDRAFT_261613 and THAPSDRAFT_261614 and THAPSDRAFT_260922).
- an N-terminal-L-methionyl-L-cysteinyl-[protein] + H2O -> an N-terminal L-cysteinyl-[protein] + L-methionine in the cytosol. methionine aminopeptidase 2, encoded by (THAPSDRAFT_24414) or (THAPSDRAFT_27003 and THAPSDRAFT_261422) or (THAPS_7036) or (THAPSDRAFT_32206) or (THAPSDRAFT_33775) or (THAPSDRAFT_40044) or (THAPSDRAFT_34044) or (THAPSDRAFT_268718) or (THAPSDRAFT_5185) or (THAPSDRAFT_39232).
- an N-terminal L-cysteinyl-[protein] + hydrogen peroxide -> an N-terminal 3-sulfeno-L-alanyl-[protein] + H2O in the cytosol. RXN-17881, no gene assigned.
- an N-terminal 3-sulfeno-L-alanyl-[protein] + hydrogen peroxide -> an N-terminal 3-sulfino-L-alanyl-[protein] + H2O in the cytosol. RXN-17882, no gene assigned.
- an N-terminal 3-sulfino-L-alanyl-[protein] + hydrogen peroxide -> an N-terminal 3-sulfo-L-alanyl-[protein] + H2O + H+ in the cytosol. RXN-17883, no gene assigned.
- an L-arginyl-[tRNAArg] + an N-terminal 3-sulfo-L-alanyl-[protein] -> a tRNAArg + an N-terminal L-arginiyl-3-sulfo-L-alanyl-[protein] + H+ in the cytosol. arginine-trna-protein transferase, encoded by (THAPSDRAFT_261613 and THAPSDRAFT_261614 and THAPSDRAFT_260922) or (THAPSDRAFT_261041).
- an L-arginyl-[tRNAArg] + an N-terminal 3-sulfino-L-alanyl-[protein] -> a tRNAArg + an N-terminal L-arginiyl-3-sulfino-L-alanyl-[protein] + H+ in the cytosol. arginine-trna-protein transferase, encoded by (THAPSDRAFT_261041) or (THAPSDRAFT_261613 and THAPSDRAFT_261614 and THAPSDRAFT_260922).

Subsystem: Arg/N-end rule pathway (eukaryotic)